# Secondary bile acid biosynthesis - Campylobacter jejuni subsp. jejuni PT14
KEGG pathway cjp00121
Organism: Campylobacter jejuni subsp. jejuni PT14 (Prokaryotes > Bacteria > Campylobacterota > Campylobacter)
The steps and any description are KEGG's general ones. This genome's genes are matched to them by orthology.
Class: Metabolism > Lipid metabolism

Genes
* A911_03915: 7-alpha-hydroxysteroid dehydrogenase [K00076; EC 1.1.1.159]
